Cardiolipin Biosynthesis CL(20:2(11Z,14Z)/14:0/22:6(4Z,7Z,10Z,13Z,16Z,19Z)/22:5(7Z,10Z,13Z,16Z,19Z)) (PW304293)

Organism: Mus musculus
Category: Metabolic
Propagated by homology from PW222301

Description:
Cardiolipin (CL) is an important component of the inner mitochondrial membrane where it constitutes about 20% of the total lipid composition. It is essential for the optimal function of numerous enzymes that are involved in mitochondrial energy metabolism (Wikipedia). Cardiolipin biosynthesis occurs mainly in the mitochondria, but there also exists an alternative synthesis route for CDP-diacylglycerol that takes place in the endoplasmic reticulum. This second route may supplement this pathway. All membrane-localized enzymes are coloured dark green in the image. First, dihydroxyacetone phosphate (or glycerone phosphate) from glycolysis is used by the cytosolic enzyme glycerol-3-phosphate dehydrogenase [NAD(+)] to synthesize sn-glycerol 3-phosphate. Second, the mitochondrial outer membrane enzyme glycerol-3-phosphate acyltransferase esterifies an acyl-group to the sn-1 position of sn-glycerol 3-phosphate to form 1-acyl-sn-glycerol 3-phosphate (lysophosphatidic acid or LPA). Third, the enzyme 1-acyl-sn-glycerol-3-phosphate acyltransferase converts LPA into phosphatidic acid (PA or 1,2-diacyl-sn-glycerol 3-phosphate) by esterifying an acyl-group to the sn-2 position of the glycerol backbone. PA is then transferred to the inner mitochondrial membrane to continue cardiolipin synthesis. Fourth, magnesium-dependent phosphatidate cytidylyltransferase catalyzes the conversion of PA into CDP-diacylglycerol. Fifth, CDP-diacylglycerol--glycerol-3-phosphate 3-phosphatidyltransferase synthesizes phosphatidylglycerophosphate (PGP). Sixth, phosphatidylglycerophosphatase and protein-tyrosine phosphatase dephosphorylates PGP to form phosphatidylglycerol (PG). Last, cardiolipin synthase catalyzes the synthesis of cardiolipin by transferring a phosphatidyl group from a second CDP-diacylglycerol to PG. It requires a divalent metal cation cofactor.

Proteins:
Glycerol-3-phosphate dehydrogenase [NAD(+)], cytoplasmic (Gpd1, P13707); Glycerol-3-phosphate dehydrogenase [NAD(+)], cytoplasmic (Gpd1, Q5DTS5); 1-Acyl-sn-glycerol-3-phosphate acyltransferase epsilon (Agpat5, Q9D1E8); 1-acyl-sn-glycerol-3-phosphate acyltransferase epsilon (Agpat5, Q8CGN6); Phosphatidate cytidylyltransferase 2 (Cds2, Q99L43); Phosphatidate cytidylyltransferase 2 (Cds2, Q6NSU1); CDP-diacylglycerol--glycerol-3-phosphate 3-phosphatidyltransferase, mitochondrial (Pgs1, Q8BHF7); CDP-diacylglycerol--glycerol-3-phosphate 3-phosphatidyltransferase, mitochondrial (Pgs1, Q8R4R7); Phosphatidylglycerophosphatase and protein-tyrosine phosphatase 1 (Ptpmt1, Q66GT5); Phosphatidylglycerophosphatase and protein-tyrosine phosphatase 1 (Ptpmt1, Q9D622); Glycerol-3-phosphate acyltransferase; Cardiolipin synthase

Genes in the diagram:
Gpam, Crls1

Metabolites:
CDP-DG(22:6(4Z,7Z,10Z,13Z,16Z,19Z)/22:5(7Z,10Z,13Z,16Z,19Z)); Coenzyme A; Cytidine monophosphate; Cytidine triphosphate; Dihydroxyacetone phosphate; Eicosadienoyl-CoA; Glycerol 3-phosphate; Hydrogen Ion; LysoPA(20:2(11Z,14Z)/0:0); NAD; NADH; PA(20:2(11Z,14Z)/14:0); PG(16:0/16:0); Phosphate; Pyrophosphate; Tetradecanoyl-CoA ; Water

Reactions among these elements:
1. Dihydroxyacetone phosphate + NADH => Glycerol 3-phosphate + NAD; catalyst: Glycerol-3-phosphate dehydrogenase [NAD(+)], cytoplasmic (Gpd1)
2. Eicosadienoyl-CoA + Glycerol 3-phosphate => Coenzyme A + LysoPA(20:2(11Z,14Z)/0:0); catalyst: Glycerol-3-phosphate acyltransferase (Gpam)